# Cardiolipin Biosynthesis CL(16:0/16:1(11Z)/16:1(11Z)/18:0) (SMP0011606, PW012464)

Organism: Saccharomyces cerevisiae
Category: Metabolic

## Steps
1. Hydrogen Ion + Glycerone phosphate + NADPH => NADP + Glycerol 3-phosphate
2. (2E)-Hexadecenoyl-CoA + Glycerol 3-phosphate => Coenzyme A + 1-palmitoylglycerol 3-phosphate; catalyst: Glycerol-3-phosphate O-acyltransferase (GPT2, SCT1)
3. Palmityl-CoA + 1-palmitoylglycerol 3-phosphate => Coenzyme A + PA(16:0/16:1(11Z)); catalyst: oleoyl-CoA: lysophosphatidate acyltransferase (LOA1, ALE1, TGL4, SLC1, TGL5)
4. Transport: PA(16:0/16:1(11Z)) [Mitochondrial Outer Membrane] => PA(16:0/16:1(11Z)) [Inner Membrane]; transporter: Ups1/Mdm35p heterodimer (UPS1, MDM35)
5. Transport: PA(16:0/16:1(11Z)) [Endoplasmic Reticulum] => PA(16:0/16:1(11Z)) [Mitochondrial Outer Membrane]; transporter: ERMES COMPLEX (MMM1, MDM12, MDM10, MDM34)
6. Cytidine triphosphate + PA(16:0/16:1(11Z)) + Hydrogen Ion => CDP-DG(16:0/16:1(11Z)) + Pyrophosphate; catalyst: Phosphatidate cytidylyltransferase (CDS1, TAM41); EC 2.7.7.41
7. CDP-DG(16:0/16:1(11Z)) + Glycerol 3-phosphate => Cytidine monophosphate + Hydrogen Ion + PGP(16:0/16:1(11Z)); catalyst: CDP-diacylglycerol--glycerol-3-phosphate 3-phosphatidyltransferase (PGS1); EC 2.7.8.5
8. Water + PGP(16:0/16:1(11Z)) => PG(16:0/16:1(11Z)) + Phosphate; catalyst: Phosphatidylglycerophosphatase GEP4, mitochondrial (GEP4); EC 3.1.3.27
9. PG(16:0/16:1(11Z)) + CDP-DG(16:1(11Z)/18:0) => Cytidine monophosphate + CL(16:0/16:1(11Z)/16:1(11Z)/18:0) + Hydrogen Ion; catalyst: Cardiolipin synthase (CMP-forming) (CRD1); EC 2.7.8.41
10. CL(16:0/16:1(11Z)/16:1(11Z)/18:0) => CL(16:0/16:1(11Z)/16:1(11Z)/18:0) (the change is not specified)
11. CL(16:0/16:1(11Z)/16:1(11Z)/18:0) => 1-MLCL(0:0/16:0/16:0/16:0); catalyst: lipase Cldp1 (CENPK1137D_3078)
12. 1-MLCL(0:0/16:0/16:0/16:0) => 2-MLCL(16:0/16:0/16:0/0:0)
13. 2-MLCL(16:0/16:0/16:0/0:0) => 2-MLCL(16:0/16:0/16:0/0:0) (the change is not specified)
14. 2-MLCL(16:0/16:0/16:0/0:0) => CL(16:0/16:1(11Z)/16:1(11Z)/18:0); catalyst: transacylase Taz1p (CENPK1137D_1833)

## Proteins
Glycerol-3-phosphate O-acyltransferase 2 (GPT2, P36148); Glycerol-3-phosphate O-acyltransferase 1 (SCT1, P32784); acyl-CoA:lyso-phospholipid acyltransferase (ALE1, Q08548); Probable 1-acyl-sn-glycerol-3-phosphate acyltransferase (SLC1, P33333); Lipase 4 (TGL4, P36165); Lysophosphatidic acid:oleoyl-CoA acyltransferase 1 (LOA1, Q06508); Lipase 5 (TGL5, Q12043); CDP-diacylglycerol--glycerol-3-phosphate 3-phosphatidyltransferase (PGS1, P25578); Phosphatidate cytidylyltransferase, mitochondrial (TAM41, P53230); Phosphatidylglycerophosphatase GEP4, mitochondrial (GEP4, P38812); Protein UPS1, mitochondrial (UPS1, Q05776); Mitochondrial distribution and morphology protein 34 (MDM34, P53083); Phosphatidate cytidylyltransferase (CDS1, P38221); Mitochondrial distribution and morphology protein 35 (MDM35, O60200); Maintenance of mitochondrial morphology protein 1 (MMM1, P41800); Mitochondrial distribution and morphology protein 10 (MDM10, P18409); Mitochondrial distribution and morphology protein 12 (MDM12, Q92328); Cardiolipin synthase (CMP-forming) (CRD1, Q07560); lipase Cldp1 (CENPK1137D_3078, N1P9W4); transacylase Taz1p (CENPK1137D_1833, N1NWI7)

## Metabolites
(2E)-Hexadecenoyl-CoA; 1-MLCL(0:0/16:0/16:0/16:0); 1-palmitoylglycerol 3-phosphate; 2-MLCL(16:0/16:0/16:0/0:0); CDP-DG(16:0/16:1(11Z)); CDP-DG(16:1(11Z)/18:0); CL(16:0/16:1(11Z)/16:1(11Z)/18:0); Coenzyme A; Cytidine monophosphate; Cytidine triphosphate; Glycerol 3-phosphate; Glycerone phosphate; Hydrogen Ion; NADP; NADPH; PA(16:0/16:1(11Z)); PG(16:0/16:1(11Z)); PGP(16:0/16:1(11Z)); Palmityl-CoA; Phosphate; Pyrophosphate; Water

## Description
The biosynthesis of cardiolipin (CL) begins in the endoplasmic reticulum. Glycerone phosphate interacts with an NADPH resulting in the release of NADP and glycerol 3-phosphate. Glycerol 3-phosphate reacts with glycerol-3-phosphate O-acyltransferase resulting in the release of 1-acyl-sn-glycerol 3-phosphate (lysophosphatidic acid or LysoPA). The resulting compound reacts with an acyl-CoA via lysophosphatidate acyltransferase, resulting in the release of a phosphatidic acid (PA or 1,2-diacyl-sn-glycerol 3-phosphate). Phosphatidic acid is transported to the mitochondrial outer membrane. Once in, it gets transported into the mitochondrial inner membrane. The phosphatidic acid reacts with cytidine triphosphate through a phosphatidate cytidyltransferase resulting in the release of a CDP-diacylglycerol (CDP-DG). The resulting compound reacts with a glycerol 3-phosphate through a CDP-diacylglycerol-glycerol-3-phosphate 3-phosphatidyltransferase resulting in the release of cytidine monophosphate and phosphatidylglycerophosphate (PGP). PGP reacts with phosphatidylglycerophosphatase GEP4 resulting in the release of phosphatidylglycerol (PG). PG reacts with a CDP-DG through a cardiolipin synthase resulting in the release of CL and cytidine monophosphate. Cardiolipin remodelling begins with the removal of an acyl chain to form 1-monolysocardiolipin (1-MLCL) via the lipase Cld1p. This is followed by the enzyme Taz1p transferring an acyl chain from a phospholipid (e.g. phosphatidylcholine) to reform cardiolipin.